IFFL_catalytic_stage2 (tkn-tub/bioelectrodynamics): Thiamine metabolism
Organism: an organism or community that the file does not name
4 reactions.
The model file names no subsystems; reactions are grouped by the subsystem or pathway that their identifiers have in BiGG, VMH, KEGG or MetaCyc, so a group may be only a fragment of its pathway.

- H2O + Thiamin Monophosphate => Orthophosphate + Thiamin in the cytosol. Thiamin Phosphatase (EC 3.1.3.2), no gene assigned.
- ATP + Thiamin => AMP + H+ + Thiamine Diphosphate in the cytosol. Thiamin Pyrophosphokinase (Ec 2.7.6.2) (EC 4.2.3.1), no gene assigned.
- ATP + Thiamine Diphosphate => ADP + Thiamine-Triphosphate in the cytosol. Thiamine-Diphosphate Kinase (EC 2.7.6.2), no gene assigned.
- H2O + Thiamine-Triphosphate => H+ + Orthophosphate + Thiamine Diphosphate in the cytosol. Thiamine-Triphosphatase (EC 3.6.1.28), no gene assigned.